# Biosynthesis of secondary metabolites - Pseudoxanthomonas japonensis (part 2 of 3)
KEGG pathway pjp01110
Organism: Pseudoxanthomonas japonensis (Prokaryotes > Bacteria > other Gammaproteobacteria > Pseudoxanthomonas)
The steps and any description are KEGG's general ones. This genome's genes are matched to them by orthology.
Only part of this genome's gene assignments is listed here.

## Lysine biosynthesis, DAP aminotransferase pathway, aspartate => lysine (module M00527, partly present)
7) meso-2,6-Diaminoheptanedioate <=> L-Lysine. meso-2,6-Diaminoheptanedioate <=> L-Lysine + CO2 (R00451, EC 4.1.1.20). Catalysed by bifunctional diaminopimelate decarboxylase / aspartate kinase: LAG73_03180.

## Ubiquinone biosynthesis, prokaryotes, chorismate (+ polyprenyl-PP) => ubiquinol (module M00117, partly present)
1) Chorismate <=> 4-Hydroxybenzoate. Reaction R01302.
2) 4-Hydroxybenzoate + all-trans-Polyprenyl diphosphate <=> 4-Hydroxy-3-polyprenylbenzoate. all-trans-Polyprenyl diphosphate + 4-Hydroxybenzoate <=> 4-Hydroxy-3-polyprenylbenzoate + Diphosphate (R05000, EC 2.5.1.39). Catalysed by 4-hydroxybenzoate polyprenyltransferase: ubiA (LAG73_18300).
3) 4-Hydroxy-3-polyprenylbenzoate <=> 2-Polyprenylphenol. 2-Polyprenylphenol + CO2 <=> 4-Hydroxy-3-polyprenylbenzoate (R04985, EC 4.1.1.98). Catalysed by 4-hydroxy-3-polyprenylbenzoate decarboxylase: LAG73_07820.
4) 2-Polyprenylphenol <=> 2-Polyprenyl-6-hydroxyphenol. Reaction R08768.
5) 2-Polyprenyl-6-hydroxyphenol <=> 2-Polyprenyl-6-methoxyphenol. 2-Polyprenyl-6-hydroxyphenol + S-Adenosyl-L-methionine <=> 2-Polyprenyl-6-methoxyphenol + S-Adenosyl-L-homocysteine (R08769, EC 2.1.1.222). Catalysed by 2-polyprenyl-6-hydroxyphenyl methylase / 3-demethylubiquinone-9 3-methyltransferase: ubiG (LAG73_09700).
6) 2-Polyprenyl-6-methoxyphenol <=> 2-Methoxy-6-all-trans-polyprenyl-1,4-benzoquinol. 2-Polyprenyl-6-methoxyphenol + Oxygen <=> 2-Methoxy-6-all-trans-polyprenyl-1,4-benzoquinol + H2O (R12658, EC 1.14.13.-). Catalysed by 2-octaprenyl-6-methoxyphenol hydroxylase: ubiH (LAG73_13070).
7) 2-Methoxy-6-all-trans-polyprenyl-1,4-benzoquinol <=> 5-Methoxy-2-methyl-3-(all-trans-polyprenyl)benzene-1,4-diol. S-Adenosyl-L-methionine + 2-Methoxy-6-all-trans-polyprenyl-1,4-benzoquinol <=> S-Adenosyl-L-homocysteine + 5-Methoxy-2-methyl-3-(all-trans-polyprenyl)benzene-1,4-diol (R09737, EC 2.1.1.201). Catalysed by demethylmenaquinone methyltransferase / 2-methoxy-6-polyprenyl-1,4-benzoquinol methylase: ubiE (LAG73_15170).
8) 5-Methoxy-2-methyl-3-(all-trans-polyprenyl)benzene-1,4-diol <=> 3-Demethylubiquinol. 5-Methoxy-2-methyl-3-(all-trans-polyprenyl)benzene-1,4-diol + Reduced acceptor + Oxygen <=> 3-Demethylubiquinol + Acceptor + H2O (R12067, EC 1.14.99.60). Catalysed by 3-demethoxyubiquinol 3-hydroxylase: LAG73_13065; 3-demethoxyubiquinol 3-hydroxylase: coq7 (LAG73_14265).
9) 3-Demethylubiquinol <=> Ubiquinol. S-Adenosyl-L-methionine + 3-Demethylubiquinol <=> S-Adenosyl-L-homocysteine + Ubiquinol (R12657, EC 2.1.1.64). Catalysed by 2-polyprenyl-6-hydroxyphenyl methylase / 3-demethylubiquinone-9 3-methyltransferase: ubiG.

## Ubiquinone biosynthesis, O2-independent, prokaryotes, chorismate (+ polyprenyl-PP) => ubiquinol (module M00989, partly present)
1) Chorismate <=> 4-Hydroxybenzoate. Reaction R01302.
2) 4-Hydroxybenzoate + all-trans-Polyprenyl diphosphate <=> 4-Hydroxy-3-polyprenylbenzoate. Reaction R05000 (ubiA), as in step 2 of module M00117.
3) 4-Hydroxy-3-polyprenylbenzoate <=> 2-Polyprenylphenol. Reaction R04985 (LAG73_07820), as in step 3 of module M00117.
4) 2-Polyprenylphenol <=> 2-Polyprenyl-6-hydroxyphenol. 2-Polyprenylphenol + Prephenate + Acceptor <=> 2-Polyprenyl-6-hydroxyphenol + Phenylpyruvate + CO2 + Reduced acceptor (R13439, EC 1.97.1.15). Catalysed by 2-(all-trans-polyprenyl)phenol 6-hydroxylase (prephenate) UbiU: LAG73_07815; 2-(all-trans-polyprenyl)phenol 6-hydroxylase (prephenate) UbiV: LAG73_07810.
5) 2-Polyprenyl-6-hydroxyphenol <=> 2-Polyprenyl-6-methoxyphenol. Reaction R08769 (ubiG), as in step 5 of module M00117.
6) 2-Polyprenyl-6-methoxyphenol <=> 2-Methoxy-6-all-trans-polyprenyl-1,4-benzoquinol. 2-Polyprenyl-6-methoxyphenol + Prephenate + Acceptor <=> 2-Methoxy-6-all-trans-polyprenyl-1,4-benzoquinol + Phenylpyruvate + CO2 + Reduced acceptor (R13440, EC 1.97.1.15). Catalysed by 2-(all-trans-polyprenyl)phenol 6-hydroxylase (prephenate) UbiU: LAG73_07815; 2-(all-trans-polyprenyl)phenol 6-hydroxylase (prephenate) UbiV: LAG73_07810.
7) 2-Methoxy-6-all-trans-polyprenyl-1,4-benzoquinol <=> 5-Methoxy-2-methyl-3-(all-trans-polyprenyl)benzene-1,4-diol. Reaction R09737 (ubiE), as in step 7 of module M00117.
8) 5-Methoxy-2-methyl-3-(all-trans-polyprenyl)benzene-1,4-diol <=> 3-Demethylubiquinol. 5-Methoxy-2-methyl-3-(all-trans-polyprenyl)benzene-1,4-diol + Prephenate + Acceptor <=> 3-Demethylubiquinol + Phenylpyruvate + CO2 + Reduced acceptor (R13441, EC 1.97.1.15). Catalysed by 2-(all-trans-polyprenyl)phenol 6-hydroxylase (prephenate) UbiU: LAG73_07815; 2-(all-trans-polyprenyl)phenol 6-hydroxylase (prephenate) UbiV: LAG73_07810.
9) 3-Demethylubiquinol <=> Ubiquinol. Reaction R12657 (ubiG), as in step 9 of module M00117.

## Ornithine-ammonia cycle (module M00978, partly present)
1) Ammonia <=> L-Glutamine. ATP + L-Glutamate + Ammonia <=> ADP + Orthophosphate + L-Glutamine (R00253, EC 6.3.1.2). Catalysed by glutamine synthetase: LAG73_10830, LAG73_10840, glnA (LAG73_18500).
2) L-Glutamine <=> Carbamoyl phosphate. 2 ATP + L-Glutamine + HCO3- + H2O <=> 2 ADP + Orthophosphate + L-Glutamate + Carbamoyl phosphate (R00575, EC 6.3.5.5). Catalysed by carbamoyl-phosphate synthase large subunit: carB (LAG73_06765); carbamoyl-phosphate synthase small subunit: carA (LAG73_06755).
3) Carbamoyl phosphate <=> L-Citrulline. Reaction R01398.
4) L-Citrulline <=> N-(L-Arginino)succinate. ATP + L-Citrulline + L-Aspartate <=> AMP + Diphosphate + N-(L-Arginino)succinate (R01954, EC 6.3.4.5). Catalysed by argininosuccinate synthase: LAG73_09595.
5) N-(L-Arginino)succinate <=> L-Arginine. N-(L-Arginino)succinate <=> Fumarate + L-Arginine (R01086, EC 4.3.2.1). Catalysed by argininosuccinate lyase: argH (LAG73_09565).
6) L-Arginine <=> CO2 + Ammonia. Reaction R13308.

## C10-C20 isoprenoid biosynthesis, bacteria (module M00364, partly present)
1) Dimethylallyl diphosphate + Isopentenyl diphosphate <=> Geranyl diphosphate. Dimethylallyl diphosphate + Isopentenyl diphosphate <=> Diphosphate + Geranyl diphosphate (R01658, EC 2.5.1.1). Catalysed by farnesyl diphosphate synthase: LAG73_03955.
2) Geranyl diphosphate + Isopentenyl diphosphate <=> trans,trans-Farnesyl diphosphate. Geranyl diphosphate + Isopentenyl diphosphate <=> Diphosphate + trans,trans-Farnesyl diphosphate (R02003, EC 2.5.1.10). Catalysed by farnesyl diphosphate synthase: LAG73_03955.
3) trans,trans-Farnesyl diphosphate + Isopentenyl diphosphate <=> Geranylgeranyl diphosphate. Reaction R02061.

## Further reactions
3-Oxo-OPC8-CoA <=> OPC6-CoA. OPC6-CoA + Acetyl-CoA <=> CoA + 3-Oxo-OPC8-CoA (R07891, EC 2.3.1.16). Catalysed by acetyl-CoA acyltransferase: LAG73_08330.
3-Oxo-OPC6-CoA <=> OPC4-CoA. OPC4-CoA + Acetyl-CoA <=> CoA + 3-Oxo-OPC6-CoA (R07895, EC 2.3.1.16). Catalysed by acetyl-CoA acyltransferase: LAG73_08330.
3-Oxo-OPC4-CoA <=> (+)-7-Isojasmonic acid CoA. (+)-7-Isojasmonic acid CoA + Acetyl-CoA <=> CoA + 3-Oxo-OPC4-CoA (R07899, EC 2.3.1.16). Catalysed by acetyl-CoA acyltransferase: LAG73_08330.
Acetyl-CoA <=> Acetoacetyl-CoA. 2 Acetyl-CoA <=> CoA + Acetoacetyl-CoA (R00238, EC 2.3.1.16, 2.3.1.9). Catalysed by acetyl-CoA C-acetyltransferase: LAG73_09280, LAG73_18535; acetyl-CoA acyltransferase: LAG73_08330.
1,4-Dihydroxy-2-naphthoyl-CoA <=> 1,4-Dihydroxy-2-naphthoate. 1,4-Dihydroxy-2-naphthoyl-CoA + H2O <=> 1,4-Dihydroxy-2-naphthoate + CoA (R07262, EC 3.1.2.28). Catalysed by 1,4-dihydroxy-2-naphthoyl-CoA hydrolase: LAG73_18455.
2-Phosphoglycolate <=> Glycolate. 2-Phosphoglycolate + H2O <=> Glycolate + Orthophosphate (R01334, EC 3.1.3.18). Catalysed by phosphoglycolate phosphatase: LAG73_01945.
Hydrogen peroxide <=> Oxygen. 2 Hydrogen peroxide <=> Oxygen + 2 H2O (R00009, EC 1.11.1.6). Catalysed by catalase: LAG73_01140.
Glyoxylate + L-Glutamate <=> 2-Oxoglutarate + Glycine. Glycine + 2-Oxoglutarate <=> Glyoxylate + L-Glutamate (R00372, EC 2.6.1.-). Catalysed by 2-aminoadipate transaminase: LAG73_06705.
Glycine <=> L-Serine. 5,10-Methylenetetrahydrofolate + Glycine + H2O <=> Tetrahydrofolate + L-Serine (R00945, EC 2.1.2.1). Catalysed by glycine hydroxymethyltransferase: LAG73_13870.
Hydroxypyruvate <=> D-Glycerate. D-Glycerate + NAD+ <=> Hydroxypyruvate + NADH + H+ (R01388, EC 1.1.1.81). Catalysed by glyoxylate/hydroxypyruvate/2-ketogluconate reductase: LAG73_05045.
Hydroxypyruvate <=> D-Glycerate. D-Glycerate + NADP+ <=> Hydroxypyruvate + NADPH + H+ (R01392, EC 1.1.1.79, 1.1.1.81). Catalysed by glyoxylate/hydroxypyruvate/2-ketogluconate reductase: LAG73_05045.
D-Glycerate <=> 3-Phospho-D-glycerate. ATP + D-Glycerate <=> ADP + 3-Phospho-D-glycerate (R01514, EC 2.7.1.31). Catalysed by D-glycerate 3-kinase: LAG73_02650.
Glycine <=> Ammonia. Glycine + Tetrahydrofolate + NAD+ <=> 5,10-Methylenetetrahydrofolate + Ammonia + CO2 + NADH + H+ (R01221, EC 1.4.1.27). Catalysed by glycine cleavage system P protein (glycine dehydrogenase): gcvP (LAG73_11490); dihydrolipoyl dehydrogenase: lpdA (LAG73_06185), lpdA (LAG73_19630); glycine cleavage system T protein (aminomethyltransferase): gcvT (LAG73_02365); glycine cleavage system H protein: gcvH (LAG73_02370).
Demethylmenaquinol <=> Menaquinol. Demethylmenaquinol + S-Adenosyl-L-methionine <=> Menaquinol + S-Adenosyl-L-homocysteine (R09736, EC 2.1.1.163). Catalysed by demethylmenaquinone methyltransferase / 2-methoxy-6-polyprenyl-1,4-benzoquinol methylase: ubiE.
D-Fructose 6-phosphate <=> D-Mannose 6-phosphate. D-Mannose 6-phosphate <=> D-Fructose 6-phosphate (R00772, EC 5.3.1.8). Catalysed by mannose-1-phosphate guanylyltransferase / mannose-6-phosphate isomerase: LAG73_14150.
D-Mannose 6-phosphate <=> D-Mannose 1-phosphate (R01818, EC 5.4.2.8). Catalysed by phosphomannomutase / phosphoglucomutase: LAG73_14145, LAG73_16385.
D-Mannose 1-phosphate <=> GDP-mannose. GTP + D-Mannose 1-phosphate <=> Diphosphate + GDP-mannose (R00885, EC 2.7.7.13). Catalysed by mannose-1-phosphate guanylyltransferase / mannose-6-phosphate isomerase: LAG73_14150.
Anthraniloyl-CoA <=> 2-Methylquinolin-4-ol. Anthraniloyl-CoA + 2 Malonyl-CoA <=> 2-Methylquinolin-4-ol + 3 CO2 + 3 CoA (R12049, EC 2.3.1.-). Catalysed by acyl carrier protein: LAG73_08120, LAG73_08125, acpP (LAG73_10305).
Indoleglycerol phosphate <=> Indole. Indoleglycerol phosphate <=> Indole + D-Glyceraldehyde 3-phosphate (R02340, EC 4.2.1.20). Catalysed by tryptophan synthase alpha chain: trpA; tryptophan synthase beta chain: trpB.
L-Methionine <=> S-Adenosyl-L-methionine. Orthophosphate + Diphosphate + S-Adenosyl-L-methionine <=> ATP + L-Methionine + H2O (R00177, EC 2.5.1.6). Catalysed by S-adenosylmethionine synthetase: metK (LAG73_02225).
L-Tryptophan <=> 7-Chloro-L-tryptophan. L-Tryptophan + FADH2 + Cl- + Oxygen + H+ <=> 7-Chloro-L-tryptophan + FAD + 2 H2O (R09570, EC 1.14.19.9). Catalysed by tryptophan 7-halogenase: LAG73_06040, LAG73_07150, LAG73_15465, LAG73_15855.
Prephenate <=> L-Arogenate. Oxaloacetate + L-Arogenate <=> L-Aspartate + Prephenate (R01731, EC 2.6.1.57). Catalysed by aromatic-amino-acid transaminase: LAG73_06100.
L-Arogenate <=> L-Phenylalanine. L-Arogenate <=> L-Phenylalanine + H2O + CO2 (R00691, EC 4.2.1.51). Catalysed by chorismate mutase / prephenate dehydratase: pheA.
O-Acetyl-L-serine + Hydrogen sulfide <=> L-Cysteine. O-Acetyl-L-serine + Hydrogen sulfide <=> L-Cysteine + Acetate (R00897, EC 2.5.1.47). Catalysed by cysteine synthase: cysK (LAG73_01990), LAG73_04845.
L-Glutamate + L-Cysteine => gamma-L-Glutamyl-L-cysteine. ATP + L-Glutamate + L-Cysteine <=> ADP + Orthophosphate + gamma-L-Glutamyl-L-cysteine (R00894, EC 6.3.2.2). Catalysed by glutamate---cysteine ligase: LAG73_19075.
trans,trans-Farnesyl diphosphate <=> di-trans,poly-cis-Undecaprenyl diphosphate. trans,trans-Farnesyl diphosphate + 8 Isopentenyl diphosphate <=> di-trans,poly-cis-Undecaprenyl diphosphate + 8 Diphosphate (R06447, EC 2.5.1.31). Catalysed by undecaprenyl diphosphate synthase: uppS (LAG73_04050).
trans,trans-Farnesyl diphosphate <=> all-trans-Octaprenyl diphosphate. trans,trans-Farnesyl diphosphate + 5 Isopentenyl diphosphate <=> all-trans-Octaprenyl diphosphate + 5 Diphosphate (R09248, EC 2.5.1.90). Catalysed by octaprenyl-diphosphate synthase: LAG73_03210.
Acyl-carrier protein + Malonyl-CoA <=> Malonyl-[acyl-carrier protein]. Malonyl-CoA + Acyl-carrier protein <=> CoA + Malonyl-[acyl-carrier protein] (R01626, EC 2.3.1.39). Catalysed by [acyl-carrier-protein] S-malonyltransferase: fabD (LAG73_10315).
Acetyl-CoA <=> Malonyl-CoA. ATP + Acetyl-CoA + HCO3- <=> ADP + Orthophosphate + Malonyl-CoA (R00742, EC 6.4.1.2). Catalysed by acetyl-CoA carboxylase, biotin carboxylase subunit: accC (LAG73_00740); acetyl-CoA carboxylase carboxyl transferase subunit alpha: LAG73_03990; acetyl-CoA carboxylase carboxyl transferase subunit beta: accD (LAG73_05090); acetyl-CoA carboxylase biotin carboxyl carrier protein: accB (LAG73_00750).
Acetate <=> Acetyl-CoA. ATP + Acetate + CoA <=> AMP + Diphosphate + Acetyl-CoA (R00235, EC 6.2.1.1). Catalysed by acetyl-CoA synthetase: acs (LAG73_17000).
Propanoyl-CoA + Acetyl-CoA <=> 2-Methylacetoacetyl-CoA. Propanoyl-CoA + Acetyl-CoA <=> CoA + 2-Methylacetoacetyl-CoA (R00927, EC 2.3.1.16). Catalysed by acetyl-CoA acyltransferase: LAG73_08330.
cis-beta-D-Glucosyl-2-hydroxycinnamate <=> cis-2-Hydroxycinnamate. cis-beta-D-Glucosyl-2-hydroxycinnamate + H2O <=> cis-2-Hydroxycinnamate + D-Glucose (R04998, EC 3.2.1.21). Catalysed by beta-glucosidase: LAG73_00485, LAG73_06020, LAG73_07270, LAG73_15815, LAG73_18215; beta-glucosidase: LAG73_06085.
Acetaldehyde <=> Acetate. Acetaldehyde + NADP+ + H2O <=> Acetate + NADPH + H+ (R00711, EC 1.2.1.-). Catalysed by aldehyde dehydrogenase: LAG73_07460.
Malonyl-CoA <=> Dodecanoyl-[acyl-carrier protein]. Malonyl-CoA + Acetyl-CoA <=> Dodecanoyl-[acyl-carrier protein] (R11671). Catalysed by 3-oxoacyl-[acyl-carrier protein] reductase: LAG73_06445, LAG73_08055, fabG (LAG73_10310), LAG73_11105, LAG73_17960; [acyl-carrier-protein] S-malonyltransferase: fabD.
L-Aspartate <=> Oxaloacetate. L-Aspartate + 2-Oxoglutarate <=> Oxaloacetate + L-Glutamate (R00355, EC 2.6.1.1). Catalysed by aspartate aminotransferase: LAG73_12450.
Pyruvate <=> Phosphoenolpyruvate. ATP + Pyruvate + H2O <=> AMP + Phosphoenolpyruvate + Orthophosphate (R00199, EC 2.7.9.2). Catalysed by pyruvate, water dikinase: ppsA (LAG73_08160).
Pyruvate <=> Phosphoenolpyruvate. ATP + Pyruvate <=> ADP + Phosphoenolpyruvate (R00200, EC 2.7.1.40). Catalysed by pyruvate kinase: pyk (LAG73_01950).
Pyruvate <=> Acetyl-CoA. Pyruvate + CoA + NAD+ <=> Acetyl-CoA + CO2 + NADH + H+ (R00209, EC 1.2.1.104). Catalysed by pyruvate dehydrogenase E1 component: aceE (LAG73_19255); dihydrolipoyl dehydrogenase: lpdA; pyruvate dehydrogenase E2 component (dihydrolipoyllysine-residue acetyltransferase): LAG73_19625.
Oxaloacetate <=> Phosphoenolpyruvate. GTP + Oxaloacetate <=> GDP + Phosphoenolpyruvate + CO2 (R00431, EC 4.1.1.32). Catalysed by phosphoenolpyruvate carboxykinase (GTP): LAG73_02455.
Oxaloacetate <=> Phosphoenolpyruvate. ITP + Oxaloacetate <=> IDP + Phosphoenolpyruvate + CO2 (R00726, EC 4.1.1.32). Catalysed by phosphoenolpyruvate carboxykinase (GTP): LAG73_02455.
Sinapyl alcohol <=> Syringyl lignin (R03919, EC 1.11.1.21). Catalysed by catalase-peroxidase: katG (LAG73_04520).
L-Tyrosine <=> 3-(4-Hydroxyphenyl)pyruvate. L-Tyrosine + 2-Oxoglutarate <=> 3-(4-Hydroxyphenyl)pyruvate + L-Glutamate (R00734, EC 2.6.1.1, 2.6.1.57, 2.6.1.9). Catalysed by aspartate aminotransferase: LAG73_12450; histidinol-phosphate aminotransferase: hisC; aromatic-amino-acid transaminase: LAG73_06100.
Coniferyl alcohol <=> Guaiacyl lignin (R02596, EC 1.11.1.21). Catalysed by catalase-peroxidase: katG.
4-Coumaryl alcohol <=> p-Hydroxyphenyl lignin (R04007, EC 1.11.1.21). Catalysed by catalase-peroxidase: katG.
Dimethylallyl diphosphate <=> tRNA containing 6-isopentenyladenosine. Dimethylallyl diphosphate + tRNA adenine <=> Diphosphate + tRNA containing 6-isopentenyladenosine (R01122, EC 2.5.1.75). Catalysed by tRNA dimethylallyltransferase: miaA (LAG73_11615).
Dimethylallyl diphosphate <=> 1-Hydroxy-2-methyl-2-butenyl 4-diphosphate. Dimethylallyl diphosphate + 2 Oxidized ferredoxin + H2O <=> 1-Hydroxy-2-methyl-2-butenyl 4-diphosphate + 2 Reduced ferredoxin + 2 H+ (R08210, EC 1.17.7.4). Catalysed by 4-hydroxy-3-methylbut-2-en-1-yl diphosphate reductase: ispH.
Menaquinone <=> Menaquinol. Menaquinone + H+ + NADH <=> Menaquinol + NAD+ (R02964, EC 1.6.5.2). Catalysed by NAD(P)H dehydrogenase (quinone): LAG73_13230; NAD(P)H dehydrogenase (quinone): wrbA (LAG73_01315), wrbA (LAG73_12850).
Phylloquinol <=> Phylloquinone. Phylloquinone + NADH + H+ <=> Phylloquinol + NAD+ (R03816, EC 1.6.5.2). Catalysed by NAD(P)H dehydrogenase (quinone): LAG73_13230; NAD(P)H dehydrogenase (quinone): wrbA.
L-Valine <=> 3-Methyl-2-oxobutanoic acid. L-Valine + Pyruvate <=> 3-Methyl-2-oxobutanoic acid + L-Alanine (R01215, EC 2.6.1.66). Catalysed by alanine-synthesizing transaminase: LAG73_19165.
L-Valine <=> 3-Methyl-2-oxobutanoic acid. L-Valine + H2O + NAD+ <=> 3-Methyl-2-oxobutanoic acid + Ammonia + NADH + H+ (R01434, EC 1.4.1.9). Catalysed by leucine dehydrogenase: LAG73_09270.
L-Isoleucine <=> (S)-3-Methyl-2-oxopentanoic acid. L-Isoleucine + NAD+ + H2O <=> (S)-3-Methyl-2-oxopentanoic acid + Ammonia + NADH + H+ (R02196, EC 1.4.1.9). Catalysed by leucine dehydrogenase: LAG73_09270.
2-Oxoglutarate <=> Succinyl-CoA. 2-Oxoglutarate + CoA + NAD+ <=> Succinyl-CoA + CO2 + NADH + H+ (R08549, EC 1.2.1.105). Catalysed by 2-oxoglutarate dehydrogenase E1 component: LAG73_06195; dihydrolipoyl dehydrogenase: lpdA; 2-oxoglutarate dehydrogenase E2 component (dihydrolipoamide succinyltransferase): sucB (LAG73_06190).
L-Glutamate <=> 2-Oxoglutarate. 2 L-Glutamate + NADP+ <=> L-Glutamine + 2-Oxoglutarate + NADPH + H+ (R00114, EC 1.4.1.13). Catalysed by glutamate synthase (NADPH) large chain: gltB (LAG73_18045); glutamate synthase (NADPH) small chain: LAG73_18040.
L-Glutamate <=> L-Glutamyl 5-phosphate. ATP + L-Glutamate <=> ADP + L-Glutamyl 5-phosphate (R00239, EC 2.7.2.11). Catalysed by glutamate 5-kinase: proB (LAG73_09550).
L-Glutamate <=> N-Acetyl-L-glutamate. Acetyl-CoA + L-Glutamate <=> CoA + N-Acetyl-L-glutamate (R00259, EC 2.3.1.1). Catalysed by bifunctional N-acetylglutamate synthase/kinase: LAG73_09580.
N-Acetyl-L-glutamate <=> N-Acetyl-L-glutamate 5-phosphate. ATP + N-Acetyl-L-glutamate <=> ADP + N-Acetyl-L-glutamate 5-phosphate (R02649, EC 2.7.2.8). Catalysed by bifunctional N-acetylglutamate synthase/kinase: LAG73_09580.
Uroporphyrinogen I <=> Coproporphyrinogen I. Uroporphyrinogen I <=> Coproporphyrinogen I + 4 CO2 (R04972, EC 4.1.1.37). Catalysed by uroporphyrinogen decarboxylase: hemE.
Heme <=> Heme O. Heme + H2O + trans,trans-Farnesyl diphosphate <=> Heme O + Diphosphate (R07411, EC 2.5.1.141). Catalysed by heme o synthase: cyoE (LAG73_18865).
Heme O <=> Heme A. Heme O + H2O + 2 Acceptor <=> Heme A + 2 Reduced acceptor (R07412, EC 1.17.99.9). Catalysed by heme a synthase: LAG73_18860.
3-Phospho-D-glycerate <=> 3-Phospho-D-glyceroyl phosphate. ATP + 3-Phospho-D-glycerate <=> ADP + 3-Phospho-D-glyceroyl phosphate (R01512, EC 2.7.2.3). Catalysed by phosphoglycerate kinase: LAG73_01940.
3-Phospho-D-glycerate <=> 3-Phosphonooxypyruvate. 3-Phospho-D-glycerate + NAD+ <=> 3-Phosphonooxypyruvate + NADH + H+ (R01513, EC 1.1.1.95). Catalysed by D-3-phosphoglycerate dehydrogenase / 2-oxoglutarate reductase: serA (LAG73_09400).
L-Serine <=> Pyruvate. L-Serine <=> Pyruvate + Ammonia (R00220, EC 4.3.1.17, 4.3.1.19). Catalysed by L-serine dehydratase: LAG73_02570; threonine dehydratase: LAG73_14780, LAG73_18350.
O-Phospho-L-serine <=> 3-Phosphonooxypyruvate. O-Phospho-L-serine + 2-Oxoglutarate <=> 3-Phosphonooxypyruvate + L-Glutamate (R04173, EC 2.6.1.52). Catalysed by phosphoserine aminotransferase: serC (LAG73_08635).
L-Serine <=> L-Cysteine. L-Serine + Hydrogen sulfide <=> L-Cysteine + H2O (R00891, EC 4.2.1.22). Catalysed by cystathionine beta-synthase: LAG73_14210.
L-Serine <=> L-Cystathionine. L-Serine + L-Homocysteine <=> L-Cystathionine + H2O (R01290, EC 4.2.1.22). Catalysed by cystathionine beta-synthase: LAG73_14210.
L-Cystathionine <=> L-Cysteine. L-Cystathionine + H2O <=> L-Cysteine + Ammonia + 2-Oxobutanoate (R01001, EC 4.4.1.1). Catalysed by cystathionine gamma-lyase: LAG73_14205.
L-Homocysteine <=> L-Methionine. 5-Methyltetrahydrofolate + L-Homocysteine <=> Tetrahydrofolate + L-Methionine (R00946, EC 2.1.1.13). Catalysed by 5-methyltetrahydrofolate--homocysteine methyltransferase: metH (LAG73_06310), LAG73_06320.
2-(2'-Methylthio)ethylmalic acid <=> 3-(2'-Methylthio)ethylmalic acid (R08620, EC 4.2.1.170). Catalysed by 3-isopropylmalate/(R)-2-methylmalate dehydratase large subunit: leuC.
2-Oxo-5-methylthiopentanoic acid <=> Homomethionine. 2-Oxo-5-methylthiopentanoic acid + L-Amino acid <=> Homomethionine + 2-Oxo acid (R08622, EC 2.6.1.-). Catalysed by branched-chain amino acid aminotransferase: LAG73_12880.
L-Homocysteine <=> L-Methionine. 5-Methyltetrahydropteroyltri-L-glutamate + L-Homocysteine <=> Tetrahydropteroyltri-L-glutamate + L-Methionine (R04405, EC 2.1.1.14). Catalysed by 5-methyltetrahydropteroyltriglutamate--homocysteine methyltransferase: metE (LAG73_17225).
2-Phospho-D-glycerate <=> Phosphoenolpyruvate. 2-Phospho-D-glycerate <=> Phosphoenolpyruvate + H2O (R00658, EC 4.2.1.11). Catalysed by enolase 1/2/3: eno (LAG73_11700).
2-Phospho-D-glycerate <=> 3-Phospho-D-glycerate (R01518, EC 5.4.2.12). Catalysed by 2,3-bisphosphoglycerate-independent phosphoglycerate mutase: gpmI (LAG73_18765).
Ammonia <=> L-Glutamine. L-Glutamine + H2O <=> L-Glutamate + Ammonia (R00256, EC 6.3.5.5). Catalysed by carbamoyl-phosphate synthase large subunit: carB; carbamoyl-phosphate synthase small subunit: carA.
L-Proline <=> (S)-1-Pyrroline-5-carboxylate. L-Proline + NAD+ <=> (S)-1-Pyrroline-5-carboxylate + NADH + H+ (R01248, EC 1.5.1.2). Catalysed by pyrroline-5-carboxylate reductase: proC (LAG73_02680), proC (LAG73_16020).
L-Proline <=> (S)-1-Pyrroline-5-carboxylate. L-Proline + NADP+ <=> (S)-1-Pyrroline-5-carboxylate + NADPH + H+ (R01251, EC 1.5.1.2). Catalysed by pyrroline-5-carboxylate reductase: proC.
L-Proline <=> (S)-1-Pyrroline-5-carboxylate. L-Proline + Quinone <=> (S)-1-Pyrroline-5-carboxylate + Hydroquinone (R01253, EC 1.5.5.2). Catalysed by RHH-type transcriptional regulator, proline utilization regulon repressor / proline dehydrogenase / delta 1-pyrroline-5-carboxylate dehydrogenase: putA (LAG73_18815).
CDP-diacylglycerol <=> Phosphatidylserine. CDP-diacylglycerol + L-Serine <=> CMP + Phosphatidylserine (R01800, EC 2.7.8.8). Catalysed by CDP-diacylglycerol---serine O-phosphatidyltransferase: LAG73_05290, pssA (LAG73_14035).
Phosphatidylserine <=> Phosphatidylethanolamine. Phosphatidylserine <=> Phosphatidylethanolamine + CO2 (R02055, EC 4.1.1.65). Catalysed by phosphatidylserine decarboxylase: asd (LAG73_05020).
Phosphatidate <=> CDP-diacylglycerol. CTP + Phosphatidate <=> Diphosphate + CDP-diacylglycerol (R01799, EC 2.7.7.41). Catalysed by phosphatidate cytidylyltransferase: LAG73_02210, LAG73_04045.
Phosphatidylcholine <=> 1,2-Diacyl-sn-glycerol. Phosphatidylcholine + H2O <=> 1,2-Diacyl-sn-glycerol + Choline phosphate (R01312, EC 3.1.4.3). Catalysed by phospholipase C: LAG73_05640.
1,2-Diacyl-sn-glycerol <=> Phosphatidate. ATP + 1,2-Diacyl-sn-glycerol <=> ADP + Phosphatidate (R02240, EC 2.7.1.107). Catalysed by diacylglycerol kinase (ATP): LAG73_13170.
Links Triacylglycerol and 1,2-Diacyl-sn-glycerol. Triacylglycerol + CoA <=> 1,2-Diacyl-sn-glycerol + Acyl-CoA (R02251, EC 2.3.1.20). Catalysed by wax synthase / diacylglycerol O-acyltransferase: LAG73_06505.
Phosphatidylcholine <=> (9Z,12Z,15Z)-Octadecatrienoic acid. Phosphatidylcholine + H2O <=> 1-Acyl-sn-glycero-3-phosphocholine + (9Z,12Z,15Z)-Octadecatrienoic acid (R07859, EC 3.1.1.4). Catalysed by phospholipase A1/A2: LAG73_05495.
Phosphatidylcholine <=> (9Z,12Z,15Z)-Octadecatrienoic acid. Phosphatidylcholine + H2O <=> 2-Acyl-sn-glycero-3-phosphocholine + (9Z,12Z,15Z)-Octadecatrienoic acid (R07860, EC 3.1.1.32). Catalysed by phospholipase A1/A2: LAG73_05495.
Phosphatidylethanolamine <=> 1,2-Diacyl-sn-glycerol. Phosphatidylethanolamine + H2O <=> 1,2-Diacyl-sn-glycerol + Ethanolamine phosphate (R02052, EC 3.1.4.3). Catalysed by phospholipase C: LAG73_05640.
